One subsystem of GCA_000828055.2 (dienerlab/2026_strain_course), a genome-scale metabolic model of an organism or community that the file does not name: 4 reactions and 1 gene.

- H2O + 2,6-Dioxo-6-phenylhexa-3-enoate => H+ + Benzoate + Oxopent-4-enoate in the cytosol. 2,6-Dioxo-6-phenylhexa-3-enoate benzoylhydrolase (EC 3.7.1.8), encoded by CP010523_2_2077. MetaNetX MNXR107612.
- H2O + 2-Hydroxy-6-oxo-6-(4'-chlorophenyl)-hexa-2,4-dienoate => H+ + Oxopent-4-enoate + 4-Chlorobenzoate in the cytosol. 2-Hydroxy-6-oxo-6-(4'-chlorophenyl)-hexa-2,4-dienoate benzoylhydrolase (EC 3.7.1.8), encoded by CP010523_2_2077. KEGG R05359; MetaNetX MNXR109510.
- H2O + 2-Hydroxy-6-oxo-6-(2-hydroxyphenyl)-hexa-2,4-dienoate => H+ + Oxopent-4-enoate + SALC in the cytosol. 2-hydroxy-6-oxo-6-(2-hydroxyphenyl)-hexa-2,4-dienoate benzoylhydrolase (EC 3.7.1.8), encoded by CP010523_2_2077. MetaNetX MNXR109511.
- H2O + 2-Hydroxy-6-oxo-6-(2-hydroxyphenoxy)-hexa-2,4-dienoate <=> H+ + Catechol + 2-Hydroxymuconate in the cytosol. 2-hydroxy-6-oxo-6-(2-hydroxyphenoxy)-hexa-2,4-dienoate benzoylhydrolase (EC 3.7.1.8), encoded by CP010523_2_2077. MetaNetX MNXR109512.

Subsystem: dibenzofuran degradation